One subsystem of lb-wt_transition_phaseContext_Model (extrevaro/e-merlin), a genome-scale metabolic model of Pseudomonas putida KT2440: 8 reactions and 18 genes.
The model file names no subsystems; reactions are grouped by the subsystem or pathway that their identifiers have in BiGG, VMH, KEGG or MetaCyc, so a group may be only a fragment of its pathway.

reaction | equation | compartment | EC | gene rule | PMID
Cytochrome c peroxidase | 2 Ferrocytochrome c C42H53FeN8O6S2 [cytosol] + Hydrogen peroxide [periplasm] -> 2 Ferricytochrome c C42H52FeN8O6S2 [cytosol] + 2 H2O [periplasm] | several | - | PP_2943 | -
Glycine transport via ABC system | ATP C10H12N5O13P3 [cytosol] + Glycine [periplasm] + H2O [cytosol] -> ADP C10H12N5O10P2 [cytosol] + Glycine [cytosol] + H+ [cytosol] + Phosphate [cytosol] | several | - | PP_1297 and PP_1298 and PP_1299 and PP_1300 | -
Taurine transport via ABC system | ATP C10H12N5O13P3 [cytosol] + H2O [cytosol] + Taurine C2H7NO3S [extracellular space] -> ADP C10H12N5O10P2 [cytosol] + H+ [cytosol] + Phosphate [cytosol] + Taurine C2H7NO3S [cytosol] | several | 3.6.3.36 | PP_0209 or PP_0232 | -
Phosphate transport via ABC system | ATP C10H12N5O13P3 [cytosol] + H2O [cytosol] + Phosphate [extracellular space] -> ADP C10H12N5O10P2 [cytosol] + H+ [cytosol] + 2 Phosphate [cytosol] | several | 3.6.3.27 | PP_2659 or PP_5326 | -
Putrescine transport via ABC system | ATP C10H12N5O13P3 [cytosol] + H2O [cytosol] + Putrescine [extracellular space] -> ADP C10H12N5O10P2 [cytosol] + H+ [cytosol] + Phosphate [cytosol] + Putrescine [cytosol] | several | 3.6.3.31 | PP_0411 or PP_1484 or PP_1722 or PP_3817 or PP_5179 | -
Heme transport via ABC system | ATP C10H12N5O13P3 [cytosol] + H2O [cytosol] + Protoheme C34H30FeN4O4 [extracellular space] -> ADP C10H12N5O10P2 [cytosol] + H+ [cytosol] + Phosphate [cytosol] + Protoheme C34H30FeN4O4 [cytosol] | several | 3.6.3.41 | PP_4327 | -
Molybdate transport via ABC system | ATP C10H12N5O13P3 [cytosol] + H2O [cytosol] + Molybdate [extracellular space] -> ADP C10H12N5O10P2 [cytosol] + H+ [cytosol] + Molybdate [cytosol] + Phosphate [cytosol] | several | 3.6.3.29 | PP_3830 | -
Sulfate transport via ABC system | ATP C10H12N5O13P3 [cytosol] + H2O [cytosol] + Sulfate [extracellular space] -> ADP C10H12N5O10P2 [cytosol] + H+ [cytosol] + Phosphate [cytosol] + Sulfate [cytosol] | several | 3.6.3.25 | PP_5137 or PP_5168 | -

Subsystem: Transport